Fructose and mannose metabolism in Methylocystis bryophila
Subsystem of mbry_add_from_modelseed_4 (xinlia/BuildGEM), a genome-scale metabolic model of Methylocystis bryophila. It holds 10 reactions.
The model file names no subsystems; reactions are grouped by the subsystem or pathway that their identifiers have in BiGG, VMH, KEGG or MetaCyc, so a group may be only a fragment of its pathway.

1. Protein-N(pai)-phosphohistidine:sugar N(pai)-phosphotransferase, EC 2.7.1.69
   D-Mannose + Protein N-pros-phosphohistidine → D-mannose-6-phosphate + Protein histidine  (cytosol)

2. D-mannose-6-phosphate aldose-ketose-isomerase, EC 5.3.1.8
   D-mannose-6-phosphate ⇌ 6-O-phosphonato-beta-D-fructofuranose  (cytosol)

3. diphosphate:beta-D-fructose-6-phosphate 1-phosphotransferase, EC 2.7.1.90
   PPi + 6-O-phosphonato-beta-D-fructofuranose ⇌ Phosphate + H+ + 1,6-di-O-phosphonato-beta-D-fructofuranose  (cytosol)

4. D-Mannose 6-phosphate 1,6-phosphomutase, EC 5.4.2.8
   D-mannose-6-phosphate ⇌ D-Mannose1-phosphate  (cytosol)

5. GTP:alpha-D-mannose-1-phosphate guanylyltransferase, EC 2.7.7.13
   GTP + D-Mannose1-phosphate → PPi + GDP-mannose  (cytosol)

6. GDP-mannose 4,6-hydro-lyase (GDP-4-dehydro-6-deoxy-D-mannose-forming), EC 4.2.1.47
   GDP-mannose → GDP-4-dehydro-D-rhamnose + H2O  (cytosol)

7. GDP-6-deoxy-D-mannose:NAD+ 4-oxidoreductase, EC 1.1.1.187, 1.1.1.281
   GDP-D-rhamnose + NAD ⇌ NADH + H+ + GDP-4-dehydro-D-rhamnose  (cytosol)

8. GDP-6-deoxy-D-mannose:NADP+ 4-oxidoreductase, EC 1.1.1.187, 1.1.1.281
   NADP + GDP-D-rhamnose ⇌ NADPH + H+ + GDP-4-dehydro-D-rhamnose  (cytosol)

9. ATP:D-fructose 6-phosphotransferase, EC 2.7.1.1, 2.7.1.4
   D-Fructose + ATP → ADP + H+ + 6-O-phosphonato-beta-D-fructofuranose  (cytosol)

10. D-Fructose 1-phosphate D-glyceraldehyde-3-phosphate-lyase, EC 4.1.2.13
   D-fructose-1-phosphate ⇌ D-Glyceraldehyde + Glycerone-phosphate  (cytosol)